AGORA 1.03 Lactobacillus paracasei subsp. paracasei ATCC 25302: Pentose phosphate pathway
Organism: Lactobacillus paracasei subsp. paracasei ATCC 25302
21 reactions and 25 genes.

1. Deoxyribokinase, EC 2.7.1.15
   ATP + 2-deoxy-D-ribose → 2-deoxy-D-ribose 5-phosphate(2-) + ADP + H+  (cytosol)
   Genes: 525337.3.peg.1162

2. 2-Deoxy-D-ribose-5-phosphate acetaldehyde-lyase
   2-deoxy-D-ribose 5-phosphate(2-) ⇌ acetaldehyde + Glyceraldehyde 3-phosphate  (cytosol)
   Genes: 525337.3.peg.1036 or 525337.3.peg.1659

3. 2-dehydro-3-deoxy-D-gluconate-6-phosphate
   2-Dehydro-3-deoxy-D-gluconate 6-phosphate ⇌ Glyceraldehyde 3-phosphate + pyruvate  (cytosol)
   Genes: 525337.3.peg.1837 or 525337.3.peg.2112 or 525337.3.peg.2113

4. Transaldolase, EC 2.2.1.2
   Glyceraldehyde 3-phosphate + Sedoheptulose 7-phosphate ⇌ D-Erythrose 4-phosphate + D-Fructose 6-phosphate  (cytosol)
   Genes: 525337.3.peg.2091

5. Sedoheptulose 1,7-bisphosphate D-glyceraldehyde-3-phosphate-lyase, EC 4.1.2, 4.1.2.13
   Sedoheptulose 1,7-bisphosphate ⇌ Dihydroxyacetone phosphate + D-Erythrose 4-phosphate  (cytosol)
   Genes: 525337.3.peg.1174 or 525337.3.peg.1236

6. 2-Deoxy-D-Ribose 1-Phosphate 1, 5-Phosphomutase Ec:5.4.2.7
   2-Deoxy-D-ribose 1-phosphate ⇌ 2-deoxy-D-ribose 5-phosphate(2-)  (cytosol)
   Genes: 525337.3.peg.1037

7. beta-D-Glucose-6-phosphateNADP+ 1-oxoreductase, EC 1.1.1.363, 1.1.1.49
   beta-D-glucose 6-phosphate + NADP+ ⇌ 6-phospho-D-glucono-1,5-lactone + H+ + NADPH  (cytosol)
   Genes: 525337.3.peg.2493

8. Glucose 6-Phosphate Dehydrogenase, EC 1.1.1.363, 1.1.1.49
   D-Glucose 6-phosphate + NADP+ ⇌ 6-phospho-D-glucono-1,5-lactone + H+ + NADPH  (cytosol)
   Genes: 525337.3.peg.2493

9. 6-Phosphogluconolactonase, EC 3.1.1.31
   6-phospho-D-glucono-1,5-lactone + H2O → 6-Phospho-D-gluconate + H+  (cytosol)
   Genes: 525337.3.peg.566

10. Phosphogluconate Dehydrogenase, EC 1.1.1.351, 1.1.1.44
   6-Phospho-D-gluconate + NADP+ → CO2 + NADPH + D-ribulose 5-phosphate(2-)  (cytosol)
   Genes: 525337.3.peg.2712 or 525337.3.peg.812

11. Ribulose 5-Phosphate 3-Epimerase, EC 5.1.3.1
   D-ribulose 5-phosphate(2-) ⇌ D-xylulose 5-phosphate(2-)  (cytosol)
   Genes: 525337.3.peg.871

12. D-Xylulose 5-phosphate D-glyceraldehyde-3-phosphate-lyase
   phosphate + D-xylulose 5-phosphate(2-) → Acetyl phosphate + Glyceraldehyde 3-phosphate + H2O  (cytosol)
   Genes: 525337.3.peg.2657

13. Ribose-5-Phosphate Isomerase, EC 5.3.1.6
   alpha-D-Ribose 5-phosphate ⇌ D-ribulose 5-phosphate(2-)  (cytosol)
   Genes: 525337.3.peg.1478 or 525337.3.peg.2073 or 525337.3.peg.2110

14. Gluconate dehydratase
   D-gluconate → 2-Dehydro-3-deoxy-D-gluconate + H2O  (cytosol)
   Genes: 525337.3.peg.1841

15. gluconokinase, EC 2.7.1.12
   ATP + D-gluconate → 6-Phospho-D-gluconate + ADP + H+  (cytosol)
   Genes: 525337.3.peg.2713

16. beta-D-Glucose:NAD+ 1-oxoreductase
   beta D-glucose + NAD+ ⇌ Gluconolactone + H+ + NADH  (cytosol)
   Genes: 525337.3.peg.1608

17. beta-D-Glucose:NADP+ 1-oxoreductase
   beta D-glucose + NADP+ ⇌ Gluconolactone + H+ + NADPH  (cytosol)
   Genes: 525337.3.peg.1608

18. ATPSedoheptulose 7-phosphate 1-phosphotransferase, EC 2.7.1, 2.7.1.11
   ATP + Sedoheptulose 7-phosphate → ADP + H+ + Sedoheptulose 1,7-bisphosphate  (cytosol)
   Genes: 525337.3.peg.105

19. Phosphopentomutase, EC 5.4.2, 5.4.2.2, 5.4.2.7
   alpha-D-Ribose 1-phosphate ⇌ alpha-D-Ribose 5-phosphate  (cytosol)
   Genes: 525337.3.peg.1037

20. Phosphoribosylpyrophosphate Synthetase, EC 2.7.6.1
   ATP + alpha-D-Ribose 5-phosphate ⇌ AMP + H+ + 5-Phospho-alpha-D-ribose 1-diphosphate  (cytosol)
   Genes: 525337.3.peg.1696 or 525337.3.peg.1917

21. Ribokinase, EC 2.7.1.15
   ATP + D-ribose → ADP + H+ + alpha-D-Ribose 5-phosphate  (cytosol)
   Genes: 525337.3.peg.1162